# Metabolic pathways - Martelella mediterranea (part 2 of 8)
KEGG pathway mmed01100
Organism: Martelella mediterranea (Prokaryotes > Bacteria > Alphaproteobacteria > Martelella)
Projected from a reference pathway through KEGG orthologs, so not all of it need apply to this organism.

## Lysine biosynthesis, succinyl-DAP pathway, aspartate => lysine (module M00016, complete in this genome)
(7) N-Succinyl-LL-2,6-diaminoheptanedioate <=> LL-2,6-Diaminoheptanedioate. N-Succinyl-LL-2,6-diaminoheptanedioate + H2O <=> Succinate + LL-2,6-Diaminoheptanedioate (R02734, EC 3.5.1.18). Catalysed by succinyl-diaminopimelate desuccinylase: dapE_2 (Mame_03762).
(8) LL-2,6-Diaminoheptanedioate <=> meso-2,6-Diaminoheptanedioate (R02735, EC 5.1.1.7). Catalysed by diaminopimelate epimerase: dapF (Mame_04229).
(9) meso-2,6-Diaminoheptanedioate <=> L-Lysine. meso-2,6-Diaminoheptanedioate <=> L-Lysine + CO2 (R00451, EC 4.1.1.20). Catalysed by diaminopimelate decarboxylase: lysA (Mame_02206).

## Deoxyribonucleotide biosynthesis, ADP/GDP/CDP/UDP => dATP/dGTP/dCTP/dUTP (module M00053, complete in this genome)
(1) ADP <=> dADP. dADP + Thioredoxin disulfide + H2O <=> Thioredoxin + ADP (R02017, EC 1.17.4.1). Catalysed by ribonucleoside-diphosphate reductase alpha chain: nrdE2 (Mame_00650); ribonucleoside-diphosphate reductase beta chain: nrdF2 (Mame_00649).
(2) dADP <=> dATP. ATP + dADP <=> ADP + dATP (R01137, EC 2.7.4.6). Catalysed by nucleoside-diphosphate kinase: ndk (Mame_03272).
(3) New starting compound: GDP <=> dGDP. dGDP + Thioredoxin disulfide + H2O <=> GDP + Thioredoxin (R02019, EC 1.17.4.1). Catalysed by ribonucleoside-diphosphate reductase alpha chain: nrdE2; ribonucleoside-diphosphate reductase beta chain: nrdF2.
(4) dGDP <=> dGTP. ATP + dGDP <=> ADP + dGTP (R01857, EC 2.7.4.6). Catalysed by nucleoside-diphosphate kinase: ndk.
(5) New starting compound: CDP <=> dCDP. dCDP + Thioredoxin disulfide + H2O <=> Thioredoxin + CDP (R02024, EC 1.17.4.1). Catalysed by ribonucleoside-diphosphate reductase alpha chain: nrdE2; ribonucleoside-diphosphate reductase beta chain: nrdF2.
(6) dCDP <=> dCTP. ATP + dCDP <=> ADP + dCTP (R02326, EC 2.7.4.6). Catalysed by nucleoside-diphosphate kinase: ndk.
(7) New starting compound: UDP <=> dUDP. dUDP + Thioredoxin disulfide + H2O <=> Thioredoxin + UDP (R02018, EC 1.17.4.1). Catalysed by ribonucleoside-diphosphate reductase alpha chain: nrdE2; ribonucleoside-diphosphate reductase beta chain: nrdF2.
(8) dUDP <=> dUTP. ATP + dUDP <=> ADP + dUTP (R02331, EC 2.7.4.6). Catalysed by nucleoside-diphosphate kinase: ndk.

## Shikimate pathway, phosphoenolpyruvate + erythrose-4P => chorismate (module M00022, complete in this genome)
(1) Phosphoenolpyruvate + D-Erythrose 4-phosphate <=> 2-Dehydro-3-deoxy-D-arabino-heptonate 7-phosphate. Phosphoenolpyruvate + D-Erythrose 4-phosphate + H2O <=> 2-Dehydro-3-deoxy-D-arabino-heptonate 7-phosphate + Orthophosphate (R01826, EC 2.5.1.54). Catalysed by 3-deoxy-7-phosphoheptulonate synthase: aroH (Mame_02407).
(2) 2-Dehydro-3-deoxy-D-arabino-heptonate 7-phosphate <=> 3-Dehydroquinate. 2-Dehydro-3-deoxy-D-arabino-heptonate 7-phosphate <=> 3-Dehydroquinate + Orthophosphate (R03083, EC 4.2.3.4). Catalysed by 3-dehydroquinate synthase: aroB (Mame_02021).
(3) 3-Dehydroquinate <=> 3-Dehydroshikimate. 3-Dehydroquinate <=> 3-Dehydroshikimate + H2O (R03084, EC 4.2.1.10). Catalysed by 3-dehydroquinate dehydratase II: aroQ_1 (Mame_02262), aroQ_2 (Mame_02446).
(4) 3-Dehydroshikimate <=> Shikimate. Shikimate + NADP+ <=> 3-Dehydroshikimate + NADPH + H+ (R02413, EC 1.1.1.25). Catalysed by shikimate dehydrogenase: aroE_1 (Mame_00753).
(5) Shikimate <=> Shikimate 3-phosphate. ATP + Shikimate <=> ADP + Shikimate 3-phosphate (R02412, EC 2.7.1.71). Catalysed by shikimate kinase: aroK (Mame_02022).
(6) Shikimate 3-phosphate <=> 5-O-(1-Carboxyvinyl)-3-phosphoshikimate. Phosphoenolpyruvate + Shikimate 3-phosphate <=> Orthophosphate + 5-O-(1-Carboxyvinyl)-3-phosphoshikimate (R03460, EC 2.5.1.19). Catalysed by 3-phosphoshikimate 1-carboxyvinyltransferase: aroA (Mame_02169).
(7) 5-O-(1-Carboxyvinyl)-3-phosphoshikimate <=> Chorismate. 5-O-(1-Carboxyvinyl)-3-phosphoshikimate <=> Chorismate + Orthophosphate (R01714, EC 4.2.3.5). Catalysed by chorismate synthase: aroC (Mame_03404).

## NAD biosynthesis, aspartate => quinolinate => NAD (module M00115, complete in this genome)
(1) L-Aspartate <=> Iminoaspartate. L-Aspartate + Oxygen <=> Iminoaspartate + Hydrogen peroxide (R00481, EC 1.4.3.16). Catalysed by L-aspartate oxidase: nadB (Mame_00642). Alternatively: L-Aspartate + NAD+ <=> Iminoaspartate + NADH + H+ (R07410, EC 1.4.1.21). Catalysed by aspartate dehydrogenase: nadX (Mame_03212). Alternatively: L-Aspartate + NADP+ <=> Iminoaspartate + NADPH + H+ (R07407, EC 1.4.1.21). Catalysed by aspartate dehydrogenase: nadX.
(2) Iminoaspartate <=> Quinolinate. Quinolinate + 2 H2O + Orthophosphate <=> Iminoaspartate + Glycerone phosphate (R04292, EC 2.5.1.72). Catalysed by quinolinate synthase: nadA (Mame_00641).
(3) Quinolinate <=> Nicotinate D-ribonucleotide. Nicotinate D-ribonucleotide + Diphosphate + CO2 <=> Quinolinate + 5-Phospho-alpha-D-ribose 1-diphosphate (R03348, EC 2.4.2.19). Catalysed by nicotinate-nucleotide pyrophosphorylase (carboxylating): nadC (Mame_00643).
(4) Nicotinate D-ribonucleotide <=> Deamino-NAD+. ATP + Nicotinate D-ribonucleotide <=> Diphosphate + Deamino-NAD+ (R03005, EC 2.7.7.18). Catalysed by nicotinate-nucleotide adenylyltransferase: nadD (Mame_01757).
(5) Deamino-NAD+ <=> NAD+. ATP + Deamino-NAD+ + Ammonia <=> AMP + Diphosphate + NAD+ (R00189, EC 6.3.1.5). Catalysed by NAD+ synthase: nadE (Mame_02408).

## UDP-MurNAc biosynthesis, Fru-6P => UDP-MurNAc (module M00995, complete in this genome)
(1) D-Fructose 6-phosphate <=> D-Glucosamine 6-phosphate. L-Glutamine + D-Fructose 6-phosphate <=> L-Glutamate + D-Glucosamine 6-phosphate (R00768, EC 2.6.1.16). Catalysed by glutamine---fructose-6-phosphate transaminase (isomerizing): glmS_1 (Mame_01214), nodM (Mame_02812), glmS_2 (Mame_03630).
(2) D-Glucosamine 6-phosphate <=> alpha-D-Glucosamine 1-phosphate. alpha-D-Glucosamine 1-phosphate <=> D-Glucosamine 6-phosphate (R02060, EC 5.4.2.10). Catalysed by phosphoglucosamine mutase: glmM_2 (Mame_02428).
(3) alpha-D-Glucosamine 1-phosphate <=> N-Acetyl-alpha-D-glucosamine 1-phosphate. Acetyl-CoA + alpha-D-Glucosamine 1-phosphate <=> CoA + N-Acetyl-alpha-D-glucosamine 1-phosphate (R05332, EC 2.3.1.157). Catalysed by bifunctional UDP-N-acetylglucosamine pyrophosphorylase / glucosamine-1-phosphate N-acetyltransferase: glmU_2 (Mame_02811).
(4) N-Acetyl-alpha-D-glucosamine 1-phosphate <=> UDP-N-acetyl-alpha-D-glucosamine. UTP + N-Acetyl-alpha-D-glucosamine 1-phosphate <=> Diphosphate + UDP-N-acetyl-alpha-D-glucosamine (R00416, EC 2.7.7.23). Catalysed by bifunctional UDP-N-acetylglucosamine pyrophosphorylase / glucosamine-1-phosphate N-acetyltransferase: glmU_2.
(5) UDP-N-acetyl-alpha-D-glucosamine <=> UDP-N-acetyl-3-(1-carboxyvinyl)-D-glucosamine. Phosphoenolpyruvate + UDP-N-acetyl-alpha-D-glucosamine <=> UDP-N-acetyl-3-(1-carboxyvinyl)-D-glucosamine + Orthophosphate (R00660, EC 2.5.1.7). Catalysed by UDP-N-acetylglucosamine 1-carboxyvinyltransferase: murA (Mame_02189).
(6) UDP-N-acetyl-3-(1-carboxyvinyl)-D-glucosamine <=> UDP-N-acetylmuramate. UDP-N-acetylmuramate + NAD+ <=> UDP-N-acetyl-3-(1-carboxyvinyl)-D-glucosamine + NADH + H+ (R03191, EC 1.3.1.98). Catalysed by UDP-N-acetylmuramate dehydrogenase: murB (Mame_03082). Alternatively: UDP-N-acetylmuramate + NADP+ <=> UDP-N-acetyl-3-(1-carboxyvinyl)-D-glucosamine + NADPH + H+ (R03192, EC 1.3.1.98). Catalysed by UDP-N-acetylmuramate dehydrogenase: murB.

## Tryptophan biosynthesis, chorismate => tryptophan (module M00023, complete in this genome)
(1) Chorismate <=> Anthranilate. Chorismate + Ammonia <=> Anthranilate + Pyruvate + H2O (R00985, EC 4.1.3.27). Catalysed by anthranilate synthase: trpE (Mame_03810). Alternatively: Chorismate + L-Glutamine <=> Anthranilate + Pyruvate + L-Glutamate (R00986, EC 4.1.3.27). Catalysed by anthranilate synthase: trpE.
(2) Anthranilate <=> N-(5-Phospho-D-ribosyl)anthranilate. N-(5-Phospho-D-ribosyl)anthranilate + Diphosphate <=> Anthranilate + 5-Phospho-alpha-D-ribose 1-diphosphate (R01073, EC 2.4.2.18). Catalysed by anthranilate phosphoribosyltransferase: trpD (Mame_02751).
(3) N-(5-Phospho-D-ribosyl)anthranilate <=> 1-(2-Carboxyphenylamino)-1-deoxy-D-ribulose 5-phosphate (R03509, EC 5.3.1.24). Catalysed by phosphoribosylanthranilate isomerase: trpF (Mame_00707).
(4) 1-(2-Carboxyphenylamino)-1-deoxy-D-ribulose 5-phosphate <=> Indoleglycerol phosphate. 1-(2-Carboxyphenylamino)-1-deoxy-D-ribulose 5-phosphate <=> Indoleglycerol phosphate + CO2 + H2O (R03508, EC 4.1.1.48). Catalysed by indole-3-glycerol phosphate synthase: trpC (Mame_02750).
(5) Indoleglycerol phosphate <=> L-Tryptophan. L-Serine + Indoleglycerol phosphate <=> L-Tryptophan + D-Glyceraldehyde 3-phosphate + H2O (R02722, EC 4.2.1.20). Catalysed by tryptophan synthase alpha chain: trpA_1 (Mame_00711), trpA_2 (Mame_04151), trpA_3 (Mame_04157); tryptophan synthase beta chain: trpB_1 (Mame_00708), trpB_2 (Mame_04152); tryptophan synthase beta chain: trpB_3 (Mame_04795).

## Ornithine biosynthesis, glutamate => ornithine (module M00028, complete in this genome)
(1) L-Glutamate <=> N-Acetyl-L-glutamate. Acetyl-CoA + L-Glutamate <=> CoA + N-Acetyl-L-glutamate (R00259, EC 2.3.1.1). Catalysed by glutamate N-acetyltransferase / amino-acid N-acetyltransferase: argJ (Mame_03813).
(2) N-Acetyl-L-glutamate <=> N-Acetyl-L-glutamate 5-phosphate. ATP + N-Acetyl-L-glutamate <=> ADP + N-Acetyl-L-glutamate 5-phosphate (R02649, EC 2.7.2.8). Catalysed by acetylglutamate kinase: argB (Mame_02349).
(3) N-Acetyl-L-glutamate 5-phosphate <=> N-Acetyl-L-glutamate 5-semialdehyde. N-Acetyl-L-glutamate 5-semialdehyde + Orthophosphate + NADP+ <=> N-Acetyl-L-glutamate 5-phosphate + NADPH + H+ (R03443, EC 1.2.1.38). Catalysed by N-acetyl-gamma-glutamyl-phosphate reductase: argC (Mame_03319).
(4) N-Acetyl-L-glutamate 5-semialdehyde <=> N-Acetylornithine. N-Acetylornithine + 2-Oxoglutarate <=> N-Acetyl-L-glutamate 5-semialdehyde + L-Glutamate (R02283, EC 2.6.1.11). Catalysed by acetylornithine/N-succinyldiaminopimelate aminotransferase: argD.
(5) N-Acetylornithine <=> L-Ornithine. N-Acetylornithine + H2O <=> Acetate + L-Ornithine (R00669, EC 3.5.1.16). Catalysed by acetylornithine deacetylase: argE_1 (Mame_00078), argE_2 (Mame_00203). Alternatively: N-Acetylornithine + L-Glutamate <=> L-Ornithine + N-Acetyl-L-glutamate (R02282, EC 2.3.1.35). Catalysed by glutamate N-acetyltransferase / amino-acid N-acetyltransferase: argJ.

## Pyrimidine degradation, uracil => beta-alanine, thymine => 3-aminoisobutanoate (module M00046, complete in this genome)
(1) Uracil <=> 5,6-Dihydrouracil. 5,6-Dihydrouracil + NAD+ <=> Uracil + NADH + H+ (R00977, EC 1.3.1.1). Catalysed by dihydropyrimidine dehydrogenase (NAD+) subunit PreT: preT (Mame_01301); dihydropyrimidine dehydrogenase (NAD+) subunit PreA: preA (Mame_01300).
(2) 5,6-Dihydrouracil <=> 3-Ureidopropionate. 5,6-Dihydrouracil + H2O <=> 3-Ureidopropionate (R02269, EC 3.5.2.2). Catalysed by dihydropyrimidinase: dht (Mame_01294).
(3) 3-Ureidopropionate <=> beta-Alanine. 3-Ureidopropionate + H2O <=> beta-Alanine + CO2 + Ammonia (R00905, EC 3.5.1.6). Catalysed by beta-ureidopropionase / N-carbamoyl-L-amino-acid hydrolase: amaB_1 (Mame_00019), amaB_2 (Mame_01297).
(4) New starting compound: Thymine <=> (R)-5,6-Dihydrothymine. (R)-5,6-Dihydrothymine + NAD+ <=> Thymine + NADH + H+ (R11026, EC 1.3.1.1). Catalysed by dihydropyrimidine dehydrogenase (NAD+) subunit PreT: preT; dihydropyrimidine dehydrogenase (NAD+) subunit PreA: preA.
(5) (R)-5,6-Dihydrothymine <=> (R)-3-Ureidoisobutyrate. (R)-5,6-Dihydrothymine + H2O <=> (R)-3-Ureidoisobutyrate (R03055, EC 3.5.2.2). Catalysed by dihydropyrimidinase: dht.
(6) (R)-3-Ureidoisobutyrate <=> (R)-3-Amino-2-methylpropanoate. (R)-3-Ureidoisobutyrate + H2O <=> (R)-3-Amino-2-methylpropanoate + CO2 + Ammonia (R04666, EC 3.5.1.6). Catalysed by beta-ureidopropionase / N-carbamoyl-L-amino-acid hydrolase: amaB_1, amaB_2.

## Glyoxylate cycle (module M00012, complete in this genome)
(1) Acetyl-CoA + Oxaloacetate <=> Citrate. Reaction R00351 (gltA, citA), as in step 1 of module M00009.
(2) Citrate <=> cis-Aconitate. Reaction R01325 (acnA), as in step 2 of module M00009.
(3) cis-Aconitate <=> Isocitrate. Reaction R01900 (acnA), as in step 2 of module M00009.
(4) Isocitrate <=> Glyoxylate. Isocitrate <=> Succinate + Glyoxylate (R00479, EC 4.1.3.1). Catalysed by isocitrate/methylisocitrate lyase: icl (Mame_01386).
(5) Acetyl-CoA + Glyoxylate <=> (S)-Malate. (S)-Malate + CoA <=> Acetyl-CoA + H2O + Glyoxylate (R00472, EC 2.3.3.9). Catalysed by malate synthase: glcB (Mame_00954).
(6) (S)-Malate <=> Oxaloacetate. Reaction R00342 (mdh_2), as in step 10 of module M00009.

## Glycolysis, core module involving three-carbon compounds (module M00002, complete in this genome)
(1) Glycerone phosphate <=> D-Glyceraldehyde 3-phosphate. D-Glyceraldehyde 3-phosphate <=> Glycerone phosphate (R01015, EC 5.3.1.1). Catalysed by triosephosphate isomerase (TIM): tpiA_2 (Mame_03459).
(2) D-Glyceraldehyde 3-phosphate <=> 3-Phospho-D-glyceroyl phosphate. D-Glyceraldehyde 3-phosphate + Orthophosphate + NAD+ <=> 3-Phospho-D-glyceroyl phosphate + NADH + H+ (R01061, EC 1.2.1.12). Catalysed by glyceraldehyde 3-phosphate dehydrogenase (phosphorylating): gap (Mame_03756).
(3) 3-Phospho-D-glyceroyl phosphate <=> 3-Phospho-D-glycerate. ATP + 3-Phospho-D-glycerate <=> ADP + 3-Phospho-D-glyceroyl phosphate (R01512, EC 2.7.2.3). Catalysed by phosphoglycerate kinase: pgk (Mame_02346).
(4) 3-Phospho-D-glycerate <=> 2-Phospho-D-glycerate. 2-Phospho-D-glycerate <=> 3-Phospho-D-glycerate (R01518, EC 5.4.2.11). Catalysed by 2,3-bisphosphoglycerate-dependent phosphoglycerate mutase: gpmA (Mame_01262).
(5) 2-Phospho-D-glycerate <=> Phosphoenolpyruvate. 2-Phospho-D-glycerate <=> Phosphoenolpyruvate + H2O (R00658, EC 4.2.1.11). Catalysed by enolase 1/2/3: eno (Mame_02756).
(6) Phosphoenolpyruvate <=> Pyruvate. ATP + Pyruvate <=> ADP + Phosphoenolpyruvate (R00200, EC 2.7.1.40). Catalysed by pyruvate kinase: ttuE (Mame_03514).

## Threonine biosynthesis, aspartate => homoserine => threonine (module M00018, complete in this genome)
(1) L-Aspartate <=> 4-Phospho-L-aspartate. Reaction R00480 (lysC), as in step 1 of module M00016.
(2) 4-Phospho-L-aspartate <=> L-Aspartate 4-semialdehyde. Reaction R02291 (asd2), as in step 2 of module M00016.
(3) L-Aspartate 4-semialdehyde <=> L-Homoserine. L-Homoserine + NAD+ <=> L-Aspartate 4-semialdehyde + NADH + H+ (R01773, EC 1.1.1.3). Catalysed by homoserine dehydrogenase: hom (Mame_03090). Alternatively: L-Homoserine + NADP+ <=> L-Aspartate 4-semialdehyde + NADPH + H+ (R01775, EC 1.1.1.3). Catalysed by homoserine dehydrogenase: hom.
(4) L-Homoserine <=> O-Phospho-L-homoserine. ATP + L-Homoserine <=> ADP + O-Phospho-L-homoserine (R01771, EC 2.7.1.39). Catalysed by homoserine kinase type II: thrB (Mame_03382).
(5) O-Phospho-L-homoserine <=> L-Threonine. O-Phospho-L-homoserine + H2O <=> L-Threonine + Orthophosphate (R01466, EC 4.2.3.1). Catalysed by threonine synthase: thrC (Mame_03371).

## Purine degradation, xanthine => urea (module M00546, complete in this genome)
(1) Xanthine <=> Urate. Xanthine + NAD+ + H2O <=> Urate + NADH + H+ (R02103, EC 1.17.1.4). Catalysed by xanthine dehydrogenase small subunit: hcrC (Mame_01124); xanthine dehydrogenase large subunit: cdhA (Mame_01123).
(2) Urate <=> 5-Hydroxyisourate. Urate + NADH + H+ + Oxygen <=> 5-Hydroxyisourate + NAD+ + H2O (R09514, EC 1.14.13.113). Catalysed by FAD-dependent urate hydroxylase: iucD (Mame_00036), Mame_00571, Mame_02840, Mame_04367, Mame_04371.
(3) 5-Hydroxyisourate <=> 5-Hydroxy-2-oxo-4-ureido-2,5-dihydro-1H-imidazole-5-carboxylate. 5-Hydroxyisourate + H2O <=> 5-Hydroxy-2-oxo-4-ureido-2,5-dihydro-1H-imidazole-5-carboxylate (R06601, EC 3.5.2.17). Catalysed by 5-hydroxyisourate hydrolase: pucM (Mame_01117).
(4) 5-Hydroxy-2-oxo-4-ureido-2,5-dihydro-1H-imidazole-5-carboxylate <=> (S)-Allantoin. 5-Hydroxy-2-oxo-4-ureido-2,5-dihydro-1H-imidazole-5-carboxylate <=> (S)-Allantoin + CO2 (R06604, EC 4.1.1.97). Catalysed by 2-oxo-4-hydroxy-4-carboxy-5-ureidoimidazoline decarboxylase: uao (Mame_01538).
(5) (S)-Allantoin <=> Allantoate. (S)-Allantoin + H2O <=> Allantoate (R02425, EC 3.5.2.5). Catalysed by allantoinase: Mame_01113.
(6) Allantoate <=> Urea. Allantoate + H2O <=> (S)-Ureidoglycolate + Urea (R02422, EC 3.5.3.4). Catalysed by allantoicase: Mame_01115.

## Pyrimidine deoxyribonucleotide biosynthesis, UDP => dTTP (module M00938, complete in this genome)
(1) UDP <=> dUDP. Reaction R02018 (nrdE2, nrdF2), as in step 7 of module M00053.
(2) dUDP <=> dUTP. Reaction R02331 (ndk), as in step 8 of module M00053.
(3) dUTP <=> dUMP. dUTP + H2O <=> dUMP + Diphosphate (R02100, EC 3.6.1.23). Catalysed by dUTP diphosphatase: dut (Mame_01047).
(4) dUMP <=> dTMP. dUMP + 5,10-Methylenetetrahydrofolate <=> Dihydrofolate + dTMP (R02101, EC 2.1.1.45). Catalysed by thymidylate synthase: thyA (Mame_02818).
(5) dTMP <=> dTDP. ATP + dTMP <=> ADP + dTDP (R02094, EC 2.7.4.9). Catalysed by dTMP kinase: tmk (Mame_02923).
(6) dTDP <=> dTTP. ATP + dTDP <=> ADP + dTTP (R02093, EC 2.7.4.6). Catalysed by nucleoside-diphosphate kinase: ndk.

## Betaine degradation, bacteria, betaine => pyruvate (module M00975, complete in this genome)
(1) Betaine <=> N,N-Dimethylglycine. Betaine + NADH + H+ + Oxygen <=> N,N-Dimethylglycine + NAD+ + Formaldehyde + H2O (R13016, EC 1.14.13.251). Catalysed by glycine betaine monooxygenase A: antA (Mame_01060); glycine betaine monooxygenase B: hcr (Mame_01061).
(2) N,N-Dimethylglycine <=> Sarcosine. N,N-Dimethylglycine + Tetrahydrofolate + Electron-transferring flavoprotein <=> Sarcosine + 5,10-Methylenetetrahydrofolate + Reduced electron-transferring flavoprotein (R01565, EC 1.5.8.4). Catalysed by dimethylglycine dehydrogenase: gcvT_3 (Mame_04001).
(3) Sarcosine <=> Glycine. Sarcosine + H2O + Oxygen <=> Glycine + Formaldehyde + Hydrogen peroxide (R00610, EC 1.5.3.1). Catalysed by sarcosine oxidase, subunit alpha: gcvT_2 (Mame_03850); sarcosine oxidase, subunit beta: soxB (Mame_03853); sarcosine oxidase, subunit delta: Mame_03851; sarcosine oxidase, subunit gamma: Mame_03849. Alternatively: Sarcosine + Tetrahydrofolate + Oxygen <=> Glycine + 5,10-Methylenetetrahydrofolate + Hydrogen peroxide (R12967, EC 1.5.3.24). Catalysed by sarcosine oxidase, subunit alpha: gcvT_2; sarcosine oxidase, subunit beta: soxB; sarcosine oxidase, subunit delta: Mame_03851; sarcosine oxidase, subunit gamma: Mame_03849.
(4) Glycine <=> L-Serine. 5,10-Methylenetetrahydrofolate + Glycine + H2O <=> Tetrahydrofolate + L-Serine (R00945, EC 2.1.2.1). Catalysed by glycine hydroxymethyltransferase: glyA1 (Mame_03609).
(5) L-Serine <=> Pyruvate. L-Serine <=> Pyruvate + Ammonia (R00220, EC 4.3.1.17, 4.3.1.19). Catalysed by L-serine dehydratase: tdcG (Mame_03517); threonine dehydratase: tdcB_1 (Mame_02828), ilvA_1 (Mame_03041), ilvA_2 (Mame_03341), tdcB_2 (Mame_05165).

## Adenine ribonucleotide degradation, AMP => Urate (module M00958, complete in this genome)
(1) AMP <=> IMP. Reaction R00181. No gene is listed for this step.
(2) IMP <=> Inosine. IMP + H2O <=> Inosine + Orthophosphate (R01126, EC 3.1.3.5). Catalysed by 5'/3'-nucleotidase: surE (Mame_03280); 5'-nucleotidase / UDP-sugar diphosphatase: yfkN_1 (Mame_00859).
(3) From the substrate of step 1: AMP <=> Adenosine. AMP + H2O <=> Adenosine + Orthophosphate (R00183, EC 3.1.3.5). Catalysed by 5'/3'-nucleotidase: surE; 5'-nucleotidase / UDP-sugar diphosphatase: yfkN_1.
(4) Adenosine <=> Inosine. Adenosine + H2O <=> Inosine + Ammonia (R01560, EC 3.5.4.4). Catalysed by adenosine deaminase: Mame_00015; purine-nucleoside/S-methyl-5'-thioadenosine phosphorylase / adenosine deaminase: yfiH (Mame_04030).
(5) Inosine <=> Hypoxanthine. Inosine + Orthophosphate <=> Hypoxanthine + alpha-D-Ribose 1-phosphate (R01863, EC 2.4.2.1). Catalysed by purine-nucleoside phosphorylase: punA (Mame_00060); purine-nucleoside/S-methyl-5'-thioadenosine phosphorylase / adenosine deaminase: yfiH.
(6) Hypoxanthine <=> Xanthine. Hypoxanthine + NAD+ + H2O <=> Xanthine + NADH + H+ (R01768, EC 1.17.1.4). Catalysed by xanthine dehydrogenase small subunit: hcrC; xanthine dehydrogenase large subunit: cdhA.
(7) Xanthine <=> Urate. Reaction R02103 (hcrC, cdhA), as in step 1 of module M00546.

## Guanine ribonucleotide biosynthesis, IMP => GDP,GTP (module M00050, complete in this genome)
(1) IMP <=> Xanthosine 5'-phosphate. IMP + NAD+ + H2O <=> Xanthosine 5'-phosphate + NADH + H+ (R01130, EC 1.1.1.205). Catalysed by IMP dehydrogenase: guaB (Mame_01101).
(2) Xanthosine 5'-phosphate <=> GMP. ATP + Xanthosine 5'-phosphate + Ammonia <=> AMP + Diphosphate + GMP (R01230, EC 6.3.5.2). Catalysed by GMP synthase (glutamine-hydrolysing): guaA_1 (Mame_01637), Mame_01986, guaA_2 (Mame_04336). Alternatively: ATP + Xanthosine 5'-phosphate + L-Glutamine + H2O <=> AMP + Diphosphate + GMP + L-Glutamate (R01231, EC 6.3.5.2). Catalysed by GMP synthase (glutamine-hydrolysing): guaA_1, Mame_01986, guaA_2.
(3) GMP <=> GDP. ATP + GMP <=> ADP + GDP (R00332, EC 2.7.4.8). Catalysed by guanylate kinase: gmk (Mame_02676).
(4) GDP <=> GTP. ATP + GDP <=> ADP + GTP (R00330, EC 2.7.4.6). Catalysed by nucleoside-diphosphate kinase: ndk.

## Pyrimidine ribonucleotide biosynthesis, UMP => UDP/UTP,CDP/CTP (module M00052, complete in this genome)
(1) UMP <=> UDP. ATP + UMP <=> ADP + UDP (R00158, EC 2.7.4.22). Catalysed by uridylate kinase: pyrH (Mame_03179).
(2) UDP <=> UTP. ATP + UDP <=> ADP + UTP (R00156, EC 2.7.4.6). Catalysed by nucleoside-diphosphate kinase: ndk.
(3) UTP <=> CTP. ATP + UTP + Ammonia <=> ADP + Orthophosphate + CTP (R00571, EC 6.3.4.2). Catalysed by CTP synthase: pyrG (Mame_03457). Alternatively: ATP + UTP + L-Glutamine + H2O <=> ADP + Orthophosphate + CTP + L-Glutamate (R00573, EC 6.3.4.2). Catalysed by CTP synthase: pyrG.
(4) CTP <=> CDP. ATP + CDP <=> ADP + CTP (R00570, EC 2.7.4.6). Catalysed by nucleoside-diphosphate kinase: ndk.

## Glucuronate degradation, glucuronate => pyruvate + glyceraldehyde-3P (module M00061, complete in this genome)
(1) D-Glucuronate <=> D-Fructuronate (R01482, EC 5.3.1.12). Catalysed by glucuronate isomerase: uxaC (Mame_01412).
(2) D-Fructuronate <=> D-Mannonate. D-Mannonate + NAD+ <=> D-Fructuronate + NADH + H+ (R02454, EC 1.1.1.57). Catalysed by fructuronate reductase: mtlK_2 (Mame_02226).
(3) D-Mannonate <=> 2-Dehydro-3-deoxy-D-gluconate. D-Mannonate <=> 2-Dehydro-3-deoxy-D-gluconate + H2O (R05606, EC 4.2.1.8). Catalysed by mannonate dehydratase: uxuA (Mame_04131); mannonate dehydratase: rspA_2 (Mame_05152).
(4) 2-Dehydro-3-deoxy-D-gluconate <=> 2-Dehydro-3-deoxy-6-phospho-D-gluconate. ATP + 2-Dehydro-3-deoxy-D-gluconate <=> ADP + 2-Dehydro-3-deoxy-6-phospho-D-gluconate (R01541, EC 2.7.1.45). Catalysed by 2-dehydro-3-deoxygluconokinase: kdgK_2 (Mame_01414).
(5) 2-Dehydro-3-deoxy-6-phospho-D-gluconate <=> Pyruvate + D-Glyceraldehyde 3-phosphate. 2-Dehydro-3-deoxy-6-phospho-D-gluconate <=> D-Glyceraldehyde 3-phosphate + Pyruvate (R05605, EC 4.1.2.14). Catalysed by 2-dehydro-3-deoxyphosphogluconate aldolase / (4S)-4-hydroxy-2-oxoglutarate aldolase: eda (Mame_01743).

## Histidine degradation, histidine => N-formiminoglutamate => glutamate (module M00045, complete in this genome)
(1) L-Histidine <=> Urocanate. L-Histidine <=> Urocanate + Ammonia (R01168, EC 4.3.1.3). Catalysed by histidine ammonia-lyase: hutH_1 (Mame_01255), hutH_2 (Mame_04579).
(2) Urocanate <=> 4-Imidazolone-5-propanoate. 4-Imidazolone-5-propanoate <=> Urocanate + H2O (R02914, EC 4.2.1.49). Catalysed by urocanate hydratase: hutU (Mame_01253).
(3) 4-Imidazolone-5-propanoate <=> N-Formimino-L-glutamate. 4-Imidazolone-5-propanoate + H2O <=> N-Formimino-L-glutamate (R02288, EC 3.5.2.7). Catalysed by imidazolonepropionase: hutI (Mame_01256).
(4) N-Formimino-L-glutamate <=> N-Formyl-L-glutamate. N-Formimino-L-glutamate + H2O <=> N-Formyl-L-glutamate + Ammonia (R02286, EC 3.5.3.13). Catalysed by formimidoylglutamate deiminase: Mame_01257.
(5) N-Formyl-L-glutamate <=> L-Glutamate. N-Formyl-L-glutamate + H2O <=> Formate + L-Glutamate (R00525, EC 3.5.1.68). Catalysed by N-formylglutamate deformylase: Mame_01254.

## Coenzyme A biosynthesis, pantothenate => CoA (module M00120, complete in this genome)
(1) Pantothenate <=> D-4'-Phosphopantothenate. ATP + Pantothenate <=> ADP + D-4'-Phosphopantothenate (R03018, EC 2.7.1.33). Catalysed by type I pantothenate kinase: coaA (Mame_00942).
(2) D-4'-Phosphopantothenate <=> (R)-4'-Phosphopantothenoyl-L-cysteine. CTP + D-4'-Phosphopantothenate + L-Cysteine <=> CMP + Diphosphate + (R)-4'-Phosphopantothenoyl-L-cysteine (R04231, EC 6.3.2.5). Catalysed by phosphopantothenoylcysteine decarboxylase / phosphopantothenate---cysteine ligase: coaBC (Mame_00761).
(3) (R)-4'-Phosphopantothenoyl-L-cysteine <=> Pantetheine 4'-phosphate. (R)-4'-Phosphopantothenoyl-L-cysteine <=> Pantetheine 4'-phosphate + CO2 (R03269, EC 4.1.1.36). Catalysed by phosphopantothenoylcysteine decarboxylase / phosphopantothenate---cysteine ligase: coaBC.
(4) Pantetheine 4'-phosphate <=> Dephospho-CoA. ATP + Pantetheine 4'-phosphate <=> Diphosphate + Dephospho-CoA (R03035, EC 2.7.7.3). Catalysed by pantetheine-phosphate adenylyltransferase: coaD (Mame_02978).
(5) Dephospho-CoA <=> CoA. ATP + Dephospho-CoA <=> ADP + CoA (R00130, EC 2.7.1.24). Catalysed by dephospho-CoA kinase: coaE (Mame_00754).

## Galactonate degradation, De Ley-Doudoroff pathway, galactonate => glycerate-3P (module M00552, complete in this genome)
(1) D-Galactonate <=> 2-Dehydro-3-deoxy-D-galactonate. D-Galactonate <=> 2-Dehydro-3-deoxy-D-galactonate + H2O (R03033, EC 4.2.1.6). Catalysed by galactonate dehydratase: dgoD_1 (Mame_00554), dgoD_2 (Mame_03669), dgoD_3 (Mame_04784), dgoD_5 (Mame_05151).
(2) 2-Dehydro-3-deoxy-D-galactonate <=> 2-Dehydro-3-deoxy-6-phospho-D-galactonate. ATP + 2-Dehydro-3-deoxy-D-galactonate <=> ADP + 2-Dehydro-3-deoxy-6-phospho-D-galactonate (R03387, EC 2.7.1.58). Catalysed by 2-dehydro-3-deoxygalactonokinase: Mame_03676.
(3) 2-Dehydro-3-deoxy-6-phospho-D-galactonate <=> D-Glyceraldehyde 3-phosphate. 2-Dehydro-3-deoxy-6-phospho-D-galactonate <=> Pyruvate + D-Glyceraldehyde 3-phosphate (R01064, EC 4.1.2.21). Catalysed by 2-dehydro-3-deoxyphosphogalactonate aldolase: dgoA (Mame_03677).
(4) D-Glyceraldehyde 3-phosphate <=> 3-Phospho-D-glyceroyl phosphate. Reaction R01061 (gap), as in step 2 of module M00002.
(5) 3-Phospho-D-glyceroyl phosphate <=> 3-Phospho-D-glycerate. Reaction R01512 (pgk), as in step 3 of module M00002.

## Galacturonate degradation, bacteria, galacturonate => pyruvate + glyceraldehyde-3P (module M00631, complete in this genome)
(1) D-Galacturonate <=> D-Tagaturonate (R01983, EC 5.3.1.12). Catalysed by glucuronate isomerase: uxaC.
(2) D-Tagaturonate <=> D-Altronate. D-Altronate + NAD+ <=> D-Tagaturonate + NADH + H+ (R02555, EC 1.1.1.58). Catalysed by tagaturonate reductase: uxaB (Mame_04205).
(3) D-Altronate <=> 2-Dehydro-3-deoxy-D-gluconate. D-Altronate <=> 2-Dehydro-3-deoxy-D-gluconate + H2O (R01540, EC 4.2.1.7). Catalysed by altronate dehydratase small subunit: uxaA (Mame_01550), suyA (Mame_01707); altronate dehydratase large subunit: suyB_1 (Mame_01549), suyB_2 (Mame_01706).
(4) 2-Dehydro-3-deoxy-D-gluconate <=> 2-Dehydro-3-deoxy-6-phospho-D-gluconate. Reaction R01541 (kdgK_2), as in step 4 of module M00061.
(5) 2-Dehydro-3-deoxy-6-phospho-D-gluconate <=> Pyruvate + D-Glyceraldehyde 3-phosphate. Reaction R05605 (eda), as in step 5 of module M00061.

## Molybdenum cofactor biosynthesis, GTP => molybdenum cofactor (module M00880, complete in this genome)
(1) GTP <=> (8S)-3',8-Cyclo-7,8-dihydroguanosine 5'-triphosphate. GTP + S-Adenosyl-L-methionine + Reduced acceptor <=> (8S)-3',8-Cyclo-7,8-dihydroguanosine 5'-triphosphate + 5'-Deoxyadenosine + L-Methionine + Acceptor (R09394, EC 4.1.99.22). Catalysed by GTP 3',8-cyclase: moaA_1 (Mame_04006), moaA_2 (Mame_04185).
(2) (8S)-3',8-Cyclo-7,8-dihydroguanosine 5'-triphosphate <=> Precursor Z. (8S)-3',8-Cyclo-7,8-dihydroguanosine 5'-triphosphate + H2O <=> Precursor Z + Diphosphate (R11372, EC 4.6.1.17). Catalysed by cyclic pyranopterin monophosphate synthase: moaC (Mame_02749).
(3) Precursor Z <=> Molybdopterin. Precursor Z + 2 Thiocarboxy-[sulfur-carrier protein] <=> Molybdopterin + 2 Sulfur-carrier protein (R09395, EC 2.8.1.12). Catalysed by molybdopterin synthase catalytic subunit: moaE (Mame_03270).
(4) Molybdopterin <=> Adenylated molybdopterin. ATP + Molybdopterin <=> Diphosphate + Adenylated molybdopterin (R09726, EC 2.7.7.75). Catalysed by molybdopterin adenylyltransferase: moaB (Mame_02158); molybdopterin adenylyltransferase: mog (Mame_04184).
(5) Adenylated molybdopterin <=> Molybdoenzyme molybdenum cofactor. Adenylated molybdopterin + Molybdate <=> Molybdoenzyme molybdenum cofactor + AMP + H2O (R09735, EC 2.10.1.1). Catalysed by molybdopterin molybdotransferase: moeA (Mame_02748).

## GABA (gamma-Aminobutyrate) shunt (module M00027, complete in this genome)
(1) L-Glutamate <=> 4-Aminobutanoate. L-Glutamate <=> 4-Aminobutanoate + CO2 (R00261, EC 4.1.1.15). Catalysed by glutamate decarboxylase: gadB (Mame_02049).
(2) 4-Aminobutanoate <=> Succinate semialdehyde. 4-Aminobutanoate + Pyruvate <=> Succinate semialdehyde + L-Alanine (R10178, EC 2.6.1.96). Catalysed by 4-aminobutyrate---pyruvate transaminase: bioK_1 (Mame_01968).
(3) Succinate semialdehyde <=> Succinate. Succinate semialdehyde + NAD+ + H2O <=> Succinate + NADH + H+ (R00713, EC 1.2.1.16). Catalysed by succinate-semialdehyde dehydrogenase / glutarate-semialdehyde dehydrogenase: gabD_1 (Mame_00096), gabD_2 (Mame_00790), gabD_4 (Mame_04862). Alternatively: Succinate semialdehyde + NADP+ + H2O <=> Succinate + NADPH + H+ (R00714, EC 1.2.1.16, 1.2.1.79). Catalysed by succinate-semialdehyde dehydrogenase / glutarate-semialdehyde dehydrogenase: gabD_1, gabD_2, gabD_4.

## Adenine ribonucleotide biosynthesis, IMP => ADP,ATP (module M00049, complete in this genome)
(1) IMP <=> N6-(1,2-Dicarboxyethyl)-AMP. GTP + IMP + L-Aspartate <=> GDP + Orthophosphate + N6-(1,2-Dicarboxyethyl)-AMP (R01135, EC 6.3.4.4). Catalysed by adenylosuccinate synthase: purA (Mame_01432).
(2) N6-(1,2-Dicarboxyethyl)-AMP <=> AMP. N6-(1,2-Dicarboxyethyl)-AMP <=> Fumarate + AMP (R01083, EC 4.3.2.2). Catalysed by adenylosuccinate lyase: purB.
(3) AMP <=> ADP. ATP + AMP <=> 2 ADP (R00127, EC 2.7.4.3). Catalysed by adenylate kinase: adk (Mame_03959).
(4) ADP <=> ATP. ATP + NDP <=> ADP + Nucleoside triphosphate (R00331, EC 2.7.4.6). Catalysed by nucleoside-diphosphate kinase: ndk.

## Assimilatory sulfate reduction, sulfate => H2S (module M00176, complete in this genome)
(1) Sulfate <=> Adenylyl sulfate. ATP + Sulfate <=> Diphosphate + Adenylyl sulfate (R00529, EC 2.7.7.4). Catalysed by bifunctional enzyme CysN/CysC: cysNC (Mame_04145); sulfate adenylyltransferase subunit 2: cysD (Mame_04146).
(2) Adenylyl sulfate <=> 3'-Phosphoadenylyl sulfate. ATP + Adenylyl sulfate <=> ADP + 3'-Phosphoadenylyl sulfate (R00509, EC 2.7.1.25). Catalysed by bifunctional enzyme CysN/CysC: cysNC.
(3) 3'-Phosphoadenylyl sulfate <=> Sulfite. Thioredoxin + 3'-Phosphoadenylyl sulfate <=> Thioredoxin disulfide + Sulfite + Adenosine 3',5'-bisphosphate (R02021, EC 1.8.4.8). Catalysed by phosphoadenosine phosphosulfate reductase: cysH (Mame_03829).
(4) Sulfite <=> Hydrogen sulfide. Hydrogen sulfide + 3 NADP+ + 3 H2O <=> Sulfite + 3 NADPH + 3 H+ (R00858, EC 1.8.1.2). Catalysed by sulfite reductase (NADPH) flavoprotein alpha-component: narB (Mame_04180); sulfite reductase (NADPH) hemoprotein beta-component: sir (Mame_02966).

## UDP-Glc biosynthesis, Glc => UDP-Glc (module M00549, complete in this genome)
(1) alpha-D-Glucose <=> alpha-D-Glucose 6-phosphate. ATP + alpha-D-Glucose <=> ADP + alpha-D-Glucose 6-phosphate (R01786, EC 2.7.1.2). Catalysed by glucokinase: glk (Mame_01264). Alternatively: Polyphosphate + alpha-D-Glucose <=> Polyphosphate + alpha-D-Glucose 6-phosphate (R02189, EC 2.7.1.63). Catalysed by polyphosphate glucokinase: ppgK (Mame_04698).
(2) alpha-D-Glucose 6-phosphate <=> D-Glucose 1-phosphate. D-Glucose 1-phosphate <=> alpha-D-Glucose 6-phosphate (R00959, EC 5.4.2.2). Catalysed by phosphoglucomutase: pgm (Mame_03845).
(3) D-Glucose 1-phosphate <=> UDP-glucose. UTP + D-Glucose 1-phosphate <=> Diphosphate + UDP-glucose (R00289, EC 2.7.7.9). Catalysed by UTP--glucose-1-phosphate uridylyltransferase: gtaB (Mame_00999).

## Glycine cleavage system (module M00621, complete in this genome)
(1) Glycine + Lipoylprotein <=> [Protein]-S8-aminomethyldihydrolipoyllysine + CO2 (R03425, EC 1.4.4.2). Catalysed by glycine cleavage system P protein (glycine dehydrogenase): gcvP (Mame_02945).
(2) [Protein]-S8-aminomethyldihydrolipoyllysine + Tetrahydrofolate <=> Dihydrolipoylprotein + 5,10-Methylenetetrahydrofolate + Ammonia (R04125, EC 2.1.2.10). Catalysed by glycine cleavage system T protein (aminomethyltransferase): gcvT_1 (Mame_02947).
(3) Dihydrolipoylprotein <=> Lipoylprotein. Dihydrolipoylprotein + NAD+ <=> Lipoylprotein + NADH + H+ (R03815, EC 1.8.1.4). Catalysed by dihydrolipoyl dehydrogenase: lpd3, lpd_1, lpdA.
(4) From the substrate of step 2: Glycine + Tetrahydrofolate <=> Ammonia + 5,10-Methylenetetrahydrofolate. Glycine + Tetrahydrofolate + NAD+ <=> 5,10-Methylenetetrahydrofolate + Ammonia + CO2 + NADH + H+ (R01221, EC 1.4.1.27). Catalysed by glycine cleavage system P protein (glycine dehydrogenase): gcvP; dihydrolipoyl dehydrogenase: lpd3, lpd_1, lpdA; glycine cleavage system T protein (aminomethyltransferase): gcvT_1; glycine cleavage system H protein: gcvH (Mame_02946).
